Path2Models BMID000000141655: Purine metabolism
Organism: Desulforudis audaxviator (strain MP104C)
66 reactions and 47 genes.
The model assigns no subsystems; reactions are grouped by the KEGG pathway of their KEGG reaction, so a group may be only a fragment of its pathway. Arrows are two-way because the pipeline did not curate directions.

- pyruvate + ATP <=> H(+) + ADP + phosphoenolpyruvate in the intracellular. ATP:pyruvate 2-O-phosphotransferase (EC 2.7.1.40), encoded by Daud_1056 or Daud_0088. KEGG R00200.
- H(+) + pyruvate + GTP <=> H(+) + GDP(2-) + phosphoenolpyruvate in the intracellular. GTP:pyruvate 2-O-phosphotransferase (EC 2.7.1.40), encoded by Daud_1056 or Daud_0088. KEGG R00430.
- thioredoxin + GDP(2-) <=> thioredoxin disulfide + H2O + dGDP in the intracellular. 2'-Deoxyguanosine 5'-diphosphate:oxidized-thioredoxin 2'-oxidoreductase (EC 1.17.4.1), encoded by Daud_1269. KEGG R02019.
- dGDP + ADP <=> ATP + dGMP(2-) in the intracellular. ATP:dGMP phosphotransferase (EC 2.7.4.12, 2.7.4.8), encoded by Daud_1597. KEGG R02090.
- H2O + dGMP(2-) <=> 2'-deoxyguanosine + phosphate in the intracellular. 2'-Deoxyguanosine 5'-monophosphate phosphohydrolase (EC 3.1.3.2, 3.1.3.31, 3.1.3.5, 3.1.3.6, 3.6.1.11), encoded by Daud_1231. KEGG R01968.
- H2O + dGTP(3-) <=> H(+) + triphosphate(4-) + 2'-deoxyguanosine in the intracellular. dGTP triphosphohydrolase (EC 3.1.5.1), encoded by Daud_0490. KEGG R01856.
- H(+) + dGMP(2-) + ADP <=> ATP + 2'-deoxyguanosine in the intracellular. ATP:deoxyguanosine 5'-phosphotransferase (EC 2.7.1.113, 2.7.1.74), encoded by Daud_1231. KEGG R01967.
- H2O + dGTP(3-) <=> H(+) + diphosphate(3-) + dGMP(2-) in the intracellular. 2'-Deoxyguanosine 5'-triphosphate diphosphohydrolase (EC 3.5.4.25, 3.6.1.-, 3.6.1.19, 3.6.1.23, 3.6.1.55, 3.6.1.56), encoded by Daud_1504. KEGG R01855.
- H2O + L-glutamine zwitterion + 5-phosphoribosyl diphosphate <=> diphosphate(3-) + 5-phosphonato-D-ribosylaminium(1-) + L-glutamate in the intracellular. 5-phosphoribosylamine:diphosphate phospho-alpha-D-ribosyltransferase (glutamate-amidating) (EC 2.4.2.14), encoded by Daud_1632. KEGG R01072.
- H2O + 5'-xanthylate(2-) + ATP + L-glutamine zwitterion <=> 2 H(+) + diphosphate(3-) + GMP(3-) + AMP + L-glutamate in the intracellular. Xanthosine-5'-phosphate:L-glutamine amido-ligase (AMP-forming) (EC 6.3.4.1, 6.3.5.2), encoded by Daud_1635. KEGG R01231.
- H2O + ATP + L-glutamine zwitterion + N(2)-formyl-N(1)-(5-phospho-D-ribosyl)glycinamide(2-) <=> H(+) + 2-(Formamido)-N1-(5-prime-phosphoribosyl)acetamidine + ADP + L-glutamate + phosphate in the intracellular. 5'-Phosphoribosylformylglycinamide:L-glutamine amido-ligase (ADP-forming) (EC 6.3.5.3), encoded by Daud_1169 or Daud_1170. KEGG R04463.
- H(+) + ATP + 2-(Formamido)-N1-(5-prime-phosphoribosyl)acetamidine <=> H(+) + 5-amino-1-(5-phosphonato-D-ribosyl)imidazol-3-ium + ADP + phosphate in the intracellular. 2-(Formamido)-N1-(5-phosphoribosyl)acetamidine cyclo-ligase (ADP-forming) (EC 6.3.3.1), encoded by Daud_1631. KEGG R04208.
- 2 H(+) + 5-carboxylatoamino-1-(5-O-phosphonato-D-ribosyl)imidazole(3-) + ADP + phosphate <=> ATP + 5-amino-1-(5-phosphonato-D-ribosyl)imidazol-3-ium + bicarbonate in the intracellular. 5-amino-1-(5-phospho-D-ribosyl)imidazole:carbon-dioxide ligase (ADP-forming) (EC 6.3.4.18), encoded by Daud_1972. KEGG R07404.
- 2 H(+) + diphosphate(3-) + GMP(3-) + AMP <=> NH4(+) + 5'-xanthylate(2-) + ATP in the intracellular. Xanthosine-5'-phosphate:ammonia ligase (AMP-forming) (EC 6.3.4.1, 6.3.5.2), encoded by Daud_1635. KEGG R01230.
- H(+) + NADH(2-) + 5'-xanthylate(2-) <=> IMP(2-) + H2O + NAD(+) in the intracellular. IMP:NAD+ oxidoreductase (EC 1.1.1.205), encoded by Daud_1070. KEGG R01130.
- H(+) + IMP(2-) + L-aspartate(1-) + GTP <=> 2 H(+) + GDP(2-) + N(6)-(1,2-dicarboxylatoethyl)-AMP(4-) + phosphate in the intracellular. IMP:L-aspartate ligase (GDP-forming) (EC 6.3.4.4), encoded by Daud_2209. KEGG R01135.
- AMP + fumarate(2-) <=> N(6)-(1,2-dicarboxylatoethyl)-AMP(4-) in the intracellular. N6-(1,2-dicarboxyethyl)AMP AMP-lyase (fumarate-forming) (EC 4.3.2.2), encoded by Daud_1634. KEGG R01083.
- H(+) + GMP(3-) + ATP <=> GDP(2-) + ADP in the intracellular. ATP:GMP phosphotransferase (EC 2.7.4.8), encoded by Daud_1597. KEGG R00332.
- A 3'-phosphopolynucleotide + phosphate <=> GDP(2-) + A 3'-phosphopolynucleotide in the intracellular. polyribonucleotide:phosphate guanylyltransferase (EC 2.7.7.8), encoded by Daud_0934. KEGG R00439.
- A 3'-phosphopolynucleotide + phosphate <=> A 3'-phosphopolynucleotide + ADP in the intracellular. polyribonucleotide:phosphate adenylyltransferase (EC 2.7.7.8), encoded by Daud_0934. KEGG R00437.
- ATP + A 3'-phosphopolynucleotide <=> diphosphate(3-) + A 3'-phosphopolynucleotide in the intracellular. ATP:polynucleotide adenylyltransferase (EC 2.7.7.19, 2.7.7.48, 2.7.7.6), encoded by Daud_0216 or Daud_0217 or Daud_0253 or Daud_1596. KEGG R00435.
- A 3'-phosphopolynucleotide + GTP <=> diphosphate(3-) + A 3'-phosphopolynucleotide in the intracellular. GTP:RNA guanylyltransferase (DNA-directed) (EC 2.7.7.48, 2.7.7.6), encoded by Daud_0216 or Daud_0217 or Daud_0253 or Daud_1596. KEGG R00441.
- diphosphate(3-) + DNA <=> dATP + DNA in the intracellular. Deoxyadenosine 5'-triphosphate:DNA deoxynucleotidyltransferase (DNA-directed) (EC 2.7.7.7), encoded by Daud_0002 or Daud_0031 or Daud_0037 or Daud_0562 or Daud_1050 or Daud_1403 or Daud_1567 or Daud_2003 or Daud_2068. KEGG R00375.
- thioredoxin + ATP <=> thioredoxin disulfide + H2O + dATP in the intracellular. 2'-Deoxyadenosine 5'-triphosphate:oxydized-thioredoxin 2'-oxidoreductase (EC 1.17.4.2), encoded by Daud_1995. KEGG R02014.
- ATP + dADP <=> dATP + ADP in the intracellular. ATP:dADP phosphotransferase (EC 2.7.4.6), encoded by Daud_0088 or Daud_1056. KEGG R01137.
- pyruvate + dATP <=> H(+) + dADP + phosphoenolpyruvate in the intracellular. dATP:pyruvate 2-O-phosphotransferase (EC 2.7.1.40), encoded by Daud_1056 or Daud_0088. KEGG R01138.
- thioredoxin + ADP <=> thioredoxin disulfide + H2O + dADP in the intracellular. 2'-Deoxyadenosine 5'-diphosphate:oxidized-thioredoxin 2'-oxidoreductase (EC 1.17.4.1), encoded by Daud_1269. KEGG R02017.
- dADP + ADP <=> ATP + dAMP in the intracellular. ATP:dAMP phosphotransferase (EC 2.7.4.11, 2.7.4.3), encoded by Daud_1111. KEGG R01547.
- H2O + dAMP <=> 2'-deoxyadenosine + phosphate in the intracellular. 2'-Deoxyadenosine 5'-monophosphate phosphohydrolase (EC 3.1.3.5), encoded by Daud_1231. KEGG R02088.
- H(+) + dAMP + ADP <=> ATP + 2'-deoxyadenosine in the intracellular. ATP:deoxyadenosine 5'-phosphotransferase (EC 2.7.1.74, 2.7.1.76), encoded by Daud_1231. KEGG R02089.
- thioredoxin + GTP <=> thioredoxin disulfide + H2O + dGTP(3-) in the intracellular. 2'-Deoxyguanosine 5'-triphosphate:oxydized-thioredoxin 2'-oxidoreductase (EC 1.17.4.2), encoded by Daud_1995. KEGG R02020.
- H(+) + ATP + dGDP <=> dGTP(3-) + ADP in the intracellular. ATP:dGDP phosphotransferase (EC 2.7.4.6), encoded by Daud_0088 or Daud_1056. KEGG R01857.
- diphosphate(3-) + DNA <=> dGTP(3-) + DNA in the intracellular. Deoxyguanosine 5'-triphosphate:DNA deoxynucleotidyltransferase (DNA-directed) (EC 2.7.7.7), encoded by Daud_0002 or Daud_0031 or Daud_0037 or Daud_0562 or Daud_1050 or Daud_1403 or Daud_1567 or Daud_2003 or Daud_2068. KEGG R00376.
- pyruvate + dGTP(3-) <=> H(+) + dGDP + phosphoenolpyruvate in the intracellular. dGTP:pyruvate 2-O-phosphotransferase (EC 2.7.1.40), encoded by Daud_1056 or Daud_0088. KEGG R01858.
- hypoxanthine + 5-phosphoribosyl diphosphate <=> diphosphate(3-) + IMP(2-) in the intracellular. IMP:diphosphate phospho-D-ribosyltransferase (EC 2.4.2.8), encoded by Daud_1636. KEGG R01132.
- inosine + phosphate <=> IMP(2-) + H2O in the intracellular. Inosine 5'-monophosphate phosphohydrolase (EC 3.1.3.1, 3.1.3.31, 3.1.3.5), encoded by Daud_1231. KEGG R01126.
- H2O + ITP(3-) <=> H(+) + diphosphate(3-) + IMP(2-) in the intracellular. Inosine 5'-triphosphate pyrophosphohydrolase (EC 3.6.1.-, 3.6.1.19, 3.6.1.8), encoded by Daud_1504. KEGG R00720.
- IMP(2-) + H2O <=> 5-formamido-1-(5-phospho-D-ribosyl)imidazole-4-carboxamide(2-) in the intracellular. IMP 1,2-hydrolase (decyclizing) (EC 2.1.2.3, 3.5.4.10), encoded by Daud_1629. KEGG R01127.
- 10-formyltetrahydrofolate(2-) + 5-amino-1-(5-phospho-D-ribosyl)imidazole-4-carboxamide(2-) <=> 5-formamido-1-(5-phospho-D-ribosyl)imidazole-4-carboxamide(2-) + (6S)-5,6,7,8-tetrahydrofolate in the intracellular. 10-Formyltetrahydrofolate:5'-phosphoribosyl-5-amino-4-imidazolecarboxamide formyltransferase (EC 2.1.2.3), encoded by Daud_1629 or Daud_0089 or Daud_0118 or Daud_1630. KEGG R04560.
- ATP + 5-amino-1-(5-phospho-D-ribosyl)imidazole-4-carboxamide(2-) + formate <=> 5-formamido-1-(5-phospho-D-ribosyl)imidazole-4-carboxamide(2-) + ADP + phosphate in the intracellular. 5-formaminoimidazole-4-carboxamide-1-beta-D-ribofuranosyl 5'-monophosphate synthetase (EC 6.3.4.-), encoded by Daud_1629. KEGG R06975.
- H(+) + N(2)-formyl-N(1)-(5-phospho-D-ribosyl)glycinamide(2-) + (6S)-5,6,7,8-tetrahydrofolate <=> 10-formyltetrahydrofolate(2-) + N(1)-(5-phospho-D-ribosyl)glycinamide(1-) in the intracellular. 10-Formyltetrahydrofolate:5'-phosphoribosylglycinamide formyltransferase (EC 2.1.2.2), encoded by Daud_1630 or Daud_0089 or Daud_0118 or Daud_1629. KEGG R04325.
- H(+) + N(1)-(5-phospho-D-ribosyl)glycinamide(1-) + ADP + phosphate <=> glycine + ATP + 5-phosphonato-D-ribosylaminium(1-) in the intracellular. 5-Phospho-D-ribosylamine:glycine ligase (ADP-forming) (EC 6.3.4.13), encoded by Daud_1628. KEGG R04144.
- hypoxanthine + D-ribose 5-phosphate <=> IMP(2-) + H2O in the intracellular. 5'-Inosinate phosphoribohydrolase (EC 3.2.2.12), encoded by Daud_1636. KEGG R01128.
- 9H-xanthine + 5-phosphoribosyl diphosphate <=> diphosphate(3-) + 5'-xanthylate(2-) in the intracellular. XMP:pyrophosphate phosphoribosyltransferase (EC 2.4.2.22, 2.4.2.8), encoded by Daud_1636. KEGG R02142.
- guanine + 5-phosphoribosyl diphosphate <=> diphosphate(3-) + GMP(3-) in the intracellular. GMP:diphosphate 5-phospho-alpha-D-ribosyltransferase (EC 2.4.2.22, 2.4.2.7, 2.4.2.8), encoded by Daud_1636. KEGG R01229.
- guanosine + phosphate <=> GMP(3-) + H2O in the intracellular. Guanosine 5'-monophosphate phosphohydrolase (EC 3.1.3.1, 3.1.3.2, 3.1.3.25, 3.1.3.31, 3.1.3.5, 3.1.3.6, 3.6.1.11), encoded by Daud_1231. KEGG R01227.
- H2O + GTP <=> H(+) + diphosphate(3-) + GMP(3-) in the intracellular. GTP diphosphohydrolase (diphosphate-forming) (EC 3.5.4.25, 3.6.1.19, 3.6.1.55, 3.6.1.8, 3.6.1.9), encoded by Daud_1504. KEGG R00426.
- H(+) + ATP + sulfate <=> diphosphate(3-) + adenosine 5'-phosphosulfate in the intracellular. ATP:sulfate adenylyltransferase (EC 2.7.7.4), encoded by Daud_1076 or Daud_1078. KEGG R00529.
- H(+) + diphosphate(3-) + 5'-xanthylate(2-) <=> XTP(3-) + H2O in the intracellular. XTP pyrophosphohydrolase (EC 3.6.1.-, 3.6.1.19), encoded by Daud_1504. KEGG R02720.
- dITP + H2O <=> H(+) + diphosphate(3-) + dIMP in the intracellular. 2'-Deoxyinosine-5'-triphosphate pyrophosphohydrolase (EC 3.6.1.-, 3.6.1.19), encoded by Daud_1504. KEGG R03531.
- H2O + 5'-xanthylate(2-) <=> xanthosine + phosphate in the intracellular. Xanthosine 5'-phosphate phosphohydrolase (EC 3.1.3.5), encoded by Daud_1231. KEGG R02719.
- H(+) + GTP + ADP <=> ATP + GDP(2-) in the intracellular. ATP:GDP phosphotransferase (EC 2.7.4.6, 2.7.4.8), encoded by Daud_0088 or Daud_1056. KEGG R00330.
- H(+) + AMP + 5-phosphoribosyl diphosphate <=> ATP + D-ribose 5-phosphate in the intracellular. ATP:D-ribose-5-phosphate diphosphotransferase (EC 2.7.6.1), encoded by Daud_0069. KEGG R01049.
- alpha-D-ribose 1-phosphate(2-) <=> D-ribose 5-phosphate in the intracellular. D-Ribose 1,5-phosphomutase (EC 5.4.2.2, 5.4.2.7), encoded by Daud_1281. KEGG R01057.
- H2O + ADP-D-ribose <=> 2 H(+) + AMP + D-ribose 5-phosphate in the intracellular. ADP-ribose ribophosphohydrolase (EC 3.6.1.-, 3.6.1.13, 3.6.1.21, 3.6.1.53), encoded by Daud_1325. KEGG R01054.
- (2S)-2-[5-amino-1-(5-O-phosphonato-beta-D-ribosyl)imidazole-4-carboxamido]succinate <=> 5-amino-1-(5-phospho-D-ribosyl)imidazole-4-carboxamide(2-) + fumarate(2-) in the intracellular. 1-(5'-Phosphoribosyl)-5-amino-4-(N-succinocarboxamide)-imidazole AMP-lyase (EC 4.3.2.2), encoded by Daud_1634. KEGG R04559.
- H(+) + (2S)-2-[5-amino-1-(5-O-phosphonato-beta-D-ribosyl)imidazole-4-carboxamido]succinate + ADP + phosphate <=> ATP + L-aspartate(1-) + 5-amino-1-(5-phosphonato-D-ribosyl)imidazole-4-carboxylate in the intracellular. 1-(5-Phosphoribosyl)-5-amino-4-carboxyimidazole:L-aspartate ligase (ADP-forming) (EC 6.3.2.6), encoded by Daud_1633. KEGG R04591.
- 5-amino-1-(5-phosphonato-D-ribosyl)imidazole-4-carboxylate <=> 5-carboxylatoamino-1-(5-O-phosphonato-D-ribosyl)imidazole(3-) in the intracellular. 5-carboxyamino-1-(5-phospho-D-ribosyl)imidazole carboxymutase (EC 5.4.99.18), encoded by Daud_1973. KEGG R07405.
- ATP + ADP <=> ATP + ADP in the intracellular. ATP:ADP phosphatransferase (EC 2.4.2.12, 2.7.4.6, 3.6.4.10), encoded by Daud_0088 or Daud_1056. KEGG R00124.
- AMP + ATP <=> 2 ADP in the intracellular. ATP:AMP phosphotransferase (EC 2.7.4.3), encoded by Daud_1111. KEGG R00127.
- H(+) + ATP + IDP <=> ITP(3-) + ADP in the intracellular. ATP:IDP phosphotransferase (EC 2.7.4.6), encoded by Daud_0088. KEGG R00722.
- 2 H(+) + guanosine 3',5'-bis(diphosphate) + phosphate <=> H(+) + guanosine 3'-diphosphate 5'-triphosphate + H2O in the intracellular. guanosine 3'-diphosphate 5'-triphosphate 5'-phosphohydrolase (EC 3.6.1.11, 3.6.1.40), encoded by Daud_0084. KEGG R03409.
- H(+) + AMP + guanosine 3'-diphosphate 5'-triphosphate <=> ATP + GTP in the intracellular. ATP:GTP 3'-diphosphotransferase (EC 2.7.6.5), encoded by Daud_0901. KEGG R00429.
- dIDP + ATP <=> dITP + ADP in the intracellular. ATP:dIDP phosphotransferase (EC 2.7.4.6), encoded by Daud_0088. KEGG R03530.
- H(+) + AMP + ADP <=> adenosine + ATP in the intracellular. ATP:adenosine 5'-phosphotransferase (EC 2.7.1.20, 2.7.1.74), encoded by Daud_1231. KEGG R00185.
- adenosine + phosphate <=> AMP + H2O in the intracellular. Adenosine 5'-monophosphate phosphohydrolase (EC 3.1.3.1, 3.1.3.2, 3.1.3.31, 3.1.3.5, 3.1.3.6, 3.6.1.11, 3.6.1.5, 3.6.1.9), encoded by Daud_1231. KEGG R00183.